One subsystem of GCA_000024265.1 (dienerlab/2026_strain_course), a genome-scale metabolic model of an organism or community that the file does not name: 13 reactions.

1. 3-Hydroxypropionyl-CoA hydro-lyase, EC 4.2.1.116
   3-Hydroxypropanoyl-CoA <=> H2O + Acrylyl-CoA  (cytosol)
   KEGG R03045; MetaNetX MNXR100691

2. (S)-3-Hydroxydodecanoyl-CoA hydro-lyase, EC 4.2.1.74
   (S)-3-Hydroxydodecanoyl-CoA <=> H2O + (2E)-Dodecenoyl-CoA  (cytosol)
   KEGG R04170; MetaNetX MNXR97890

3. (2S,3S)-3-Hydroxy-2-methylbutanoyl-CoA hydro-liase, EC 4.2.1.150
   2-methyl-3-hydroxy-butyryl-CoA <=> H2O + Tiglyl-CoA  (cytosol)
   KEGG R04204; MetaNetX MNXR97894

4. (S)-3-Hydroxyisobutyryl-CoA hydro-lyase, EC 4.2.1.150
   H2O + Methacrylyl-CoA <=> (S)-3-Hydroxyisobutyryl-CoA  (cytosol)
   MetaNetX MNXR97885

5. (S)-3-Hydroxyhexadecanoyl-CoA hydro-lyase, EC 4.2.1.74
   (S)-3-Hydroxyhexadecanoyl-CoA <=> H2O + (2E)-Hexadecenoyl-CoA  (cytosol)
   KEGG R04738; MetaNetX MNXR97892

6. (S)-3-Hydroxytetradecanoyl-CoA hydro-lyase, EC 4.2.1.74
   (S)-3-Hydroxytetradecanoyl-CoA <=> H2O + (2E)-Tetradecenoyl-CoA  (cytosol)
   KEGG R04740; MetaNetX MNXR97891

7. (S)-Hydroxydecanoyl-CoA hydro-lyase, EC 4.2.1.74
   (S)-Hydroxydecanoyl-CoA <=> H2O + (2E)-Decenoyl-CoA  (cytosol)
   KEGG R04744; MetaNetX MNXR97889

8. (S)-Hydroxyoctanoyl-CoA hydro-lyase, EC 4.2.1.74
   (S)-Hydroxyoctanoyl-CoA <=> H2O + (2E)-Octenoyl-CoA  (cytosol)
   KEGG R04746; MetaNetX MNXR97888

9. (S)-Hydroxyhexanoyl-CoA hydro-lyase, EC 4.2.1.74
   (S)-Hydroxyhexanoyl-CoA <=> H2O + (2E)-Hexenoyl-CoA  (cytosol)
   KEGG R04749; MetaNetX MNXR97886

10. (3S)-3-Hydroxyacyl-CoA hydro-lyase, EC 4.2.1.74
   (S)-3-Hydroxyacyl-CoA <=> H2O + trans-2-Enoyl-CoA  (cytosol)
   KEGG R02685; MetaNetX MNXR107667

11. rxn07679, EC 4.2.1.74
   3-Hydroxy-OPC8-CoA <=> H2O + trans-2-Enoyl-OPC8-CoA  (cytosol)
   KEGG R07889; MetaNetX MNXR111472

12. rxn07683, EC 4.2.1.74
   3-Hydroxy-OPC6-CoA <=> H2O + trans-2-Enoyl-OPC6-CoA  (cytosol)
   KEGG R07893; MetaNetX MNXR111476

13. rxn07687, EC 4.2.1.74
   3-Hydroxy-OPC4-CoA <=> H2O + trans-2-Enoyl-OPC4-CoA  (cytosol)
   KEGG R07897; MetaNetX MNXR111480

Subsystem: adipate biosynthesis